392828.3 (emmamglass/ProbioticsAndWomensHealth): Selenocompound metabolism
Organism: Actinomadura chibensis
9 reactions and 47 genes.
The model file names no subsystems; reactions are grouped by the subsystem or pathway that their identifiers have in BiGG, VMH, KEGG or MetaCyc, so a group may be only a fragment of its pathway.
The model names genes by KEGG entries, such as kfv:AS188_07430. These are probably homologs, not this organism's own genes.

reaction | equation | compartment | EC | gene rule | PMID
Hydrogen selenide:NADP+ oxidoreductase | Selenite + 3 NADPH + 4 H+ <-> 3 H2O + 3 NADP + Selenide | cytosol | 1.8.1.-, 1.8.1.9 | kfv:AS188_07430 or tfa:BW733_11380 or nml:Namu_3582 or rha:RHA1_ro08878 or oho:Oweho_1046 or coh:EAV92_17575 or ngl:RG1141_PA00180 or noa:BKM31_34565 or pmeg:FNZ07_19630 or leif:HF024_08860 or acti:UA75_19430 or rha:RHA1_ro11234 or sna:Snas_6431 or nad:NCTC11293_04798 or hyz:AXW84_19625 or actw:F7P10_20625 or afw:Anae109_3360 or eol:Emtol_0224 or mpa:MAP_1196 or rhb:NY08_2832 or sls:SLINC_3662 | -
Selenide,Water Dikinase | H2O + ATP + Selenide <-> Selenophosphate + Phosphate + AMP + H+ | cytosol | 2.7.9.3 | rok:RAK1035_2865 or actw:F7P10_08375 or enm:EBS_1368 or actw:F7P10_00945 | -
Selenocysteine synthase | L-Seryl-tRNA(Sec) + Selenophosphate <-> L-Selenocysteinyl-tRNA(Sec) + Phosphate + 2 H+ | cytosol | 2.9.1.1 | actw:F7P10_08385 | -
methaneselenol:NADP+ oxidoreductase | Methylselenic acid + 2 NADPH + 3 H+ <-> Methaneselenol + 2 H2O + 2 NADP | cytosol | 1.8.1.9 | kfv:AS188_07430 or tfa:BW733_11380 or nml:Namu_3582 or rha:RHA1_ro08878 or oho:Oweho_1046 or coh:EAV92_17575 or ngl:RG1141_PA00180 or noa:BKM31_34565 or pmeg:FNZ07_19630 or leif:HF024_08860 or acti:UA75_19430 or rha:RHA1_ro11234 or sna:Snas_6431 or nad:NCTC11293_04798 or hyz:AXW84_19625 or actw:F7P10_20625 or afw:Anae109_3360 or eol:Emtol_0224 or mpa:MAP_1196 or rhb:NY08_2832 or sls:SLINC_3662 | -
Se-methyl-L-selenocysteine methaneselenol-lyase (deaminating; pyruvate-forming) | H2O + Se-Methylselenocysteine <-> NH3 + Pyruvate + Methaneselenol | cytosol | 4.4.1.16 | actw:F7P10_03875 | -
Selenomethionine methanethiol-lyase (deaminating) | Selenomethionine + H2O <-> Methaneselenol + NH3 + 2-Oxobutyrate | cytosol | 4.4.1.1, 4.4.1.11 | actw:F7P10_03875 | -
5-methyltetrahydropteroyltri-L-glutamate:L-selenohomocysteine Se-methyltransferase | 5-Methyltetrahydropteroyltri-L-glutamate + Selenohomocysteine <-> Selenomethionine + Tetrahydropteroyltri-L-glutamate | cytosol | 2.1.1.13, 2.1.1.14 | salj:SMD11_2146 or actw:F7P10_09680 or gry:D7I44_01340 or amq:AMETH_2805 | -
ATP:selenate adenylyltransferase | Selenate + ATP <-> PPi + Adenylylselenate | cytosol | 2.7.7.4 | bra:BRADO1063 or nio:NITINOP_1277 or csph:CSPHI_11060 or coq:D9V35_00400 or rpe:RPE_1761 or boi:BLM15_06860 or dvn:HQ394_03370 or gba:J421_6045 or brc:BCCGELA001_32535 or taz:TREAZ_1731 or tcu:Tcur_1021 or sno:Snov_3279 or actw:F7P10_29900 or tcu:Tcur_1003 | -
O-phosphorylhomoserine phosphate-lyase (adding selenocysteine) | O-Phosphorylhomoserine + Selenocysteine <-> Phosphate + Selenocystathionine | cytosol | 2.5.1.48 | actw:F7P10_27845 or actw:F7P10_30120 | -

Genes: kfv:AS188_07430, tfa:BW733_11380, nml:Namu_3582, rha:RHA1_ro08878, oho:Oweho_1046, coh:EAV92_17575, ngl:RG1141_PA00180, noa:BKM31_34565, pmeg:FNZ07_19630, leif:HF024_08860, acti:UA75_19430, rha:RHA1_ro11234, sna:Snas_6431, nad:NCTC11293_04798, hyz:AXW84_19625, actw:F7P10_20625, afw:Anae109_3360, eol:Emtol_0224, mpa:MAP_1196, rhb:NY08_2832, sls:SLINC_3662, salj:SMD11_2146, actw:F7P10_09680, gry:D7I44_01340, amq:AMETH_2805, bra:BRADO1063, nio:NITINOP_1277, csph:CSPHI_11060, coq:D9V35_00400, rpe:RPE_1761, boi:BLM15_06860, dvn:HQ394_03370, gba:J421_6045, brc:BCCGELA001_32535, taz:TREAZ_1731, tcu:Tcur_1021, sno:Snov_3279, actw:F7P10_29900, tcu:Tcur_1003, actw:F7P10_27845, actw:F7P10_30120, rok:RAK1035_2865, actw:F7P10_08375, enm:EBS_1368, actw:F7P10_00945, actw:F7P10_03875, actw:F7P10_08385